AGORA2 Staphylococcus aureus subsp aureus CIG1769: Thiamine metabolism
Organism: Staphylococcus aureus subsp aureus CIG1769
9 reactions and 9 genes.

reaction | equation | compartment | EC | gene rule | PMID
THII: tRNA uracil 4-sulfurtransferase | Adenylyl-[ThiS protein] + S-sulfanylcysteine-[IscS protein] + Nicotinamide adenine dinucleotide phosphate - reduced <-> AMP + HS-[IscS protein] + Nicotinamide adenine dinucleotide phosphate + Thiocarboxy-[ThiS protein] | cytosol | - | 931440.3.2214_21.peg | -
THZPSN: thiazole phosphate synthesis | ATP + L-cysteine + 1-deoxy-D-xylulose 5-phosphate + L-tyrosine -> 4-Hydroxy-benzyl alcohol + 4-Methyl-5-(2-phosphoethyl)-thiazole + L-alanine + AMP + Carbon dioxide + Water + proton + Diphosphate | cytosol | - | unknown genes and DH39_RS14915 and unknown genes | -
TMPPP: thiamine-phosphate diphosphorylase | 2-Methyl-4-amino-5-hydroxymethylpyrimidine diphosphate + 4-Methyl-5-(2-phosphoethyl)-thiazole + proton -> Diphosphate + Thiamin monophosphate | cytosol | 2.5.1.3 | DH39_RS16185 | -
TMPPP_1: Thiamine-phosphate diphosphorylase | 2-Methyl-4-amino-5-hydroxymethylpyrimidine diphosphate + 4-Methyl-5-[2-(phosphonooxy)ethyl]-1,3-thiazole-2-carboxylate + 2 proton <-> Carbon dioxide + Diphosphate + Thiamin monophosphate | cytosol | - | 931440.3.2403_5.peg | -
TMDPK: Thiamin Pyrophosphokinase (Ec 2.7.6.2) | ATP + Thiamin -> AMP + proton + Thiamine diphosphate | cytosol | 2.7.6.2 | DH39_RS13335 | -
TMN: thiaminase | Water + Thiamin -> 4-Amino-5-hydroxymethyl-2-methylpyrimidine + 4-Methyl-5-(2-hydroxyethyl)-thiazole + proton | cytosol | 3.5.99.2 | DH39_RS16200 | -
HMPK1: hydroxymethylpyrimidine kinase (ATP) | 4-Amino-5-hydroxymethyl-2-methylpyrimidine + ATP -> 4-Amino-2-methyl-5-phosphomethylpyrimidine + ADP + proton | cytosol | 2.7.1.49 | DH39_RS16195 | -
PMPK: phosphomethylpyrimidine kinase | 4-Amino-2-methyl-5-phosphomethylpyrimidine + ATP -> 2-Methyl-4-amino-5-hydroxymethylpyrimidine diphosphate + ADP | cytosol | 2.7.4.7 | 931440.3.2405_18.peg | -
HETZK: hydroxyethylthiazole kinase | 4-Methyl-5-(2-hydroxyethyl)-thiazole + ATP -> 4-Methyl-5-(2-phosphoethyl)-thiazole + ADP + proton | cytosol | 2.7.1.50 | DH39_RS16190 | -